Cardiolipin Biosynthesis CL(a-13:0/i-20:0/i-21:0/i-17:0) (SMP0048113, PW049019)

Organism: Homo sapiens
Category: Disease

Summary:
Cardiolipin (CL) is an important component of the inner mitochondrial membrane where it constitutes about 20% of the total lipid composition. It is essential for the optimal function of numerous enzymes that are involved in mitochondrial energy metabolism. (Wikipedia) Cardiolipin biosynthesis occurs mainly in the mitochondria, but there also exists an alternative synthesis route for CDP-diacylglycerol that takes place in the endoplasmic reticulum. This second route may supplement this pathway. All membrane-localized enzymes are coloured dark green in the image. First, dihydroxyacetone phosphate (or glycerone phosphate) from glycolysis is used by the cytosolic enzyme glycerol-3-phosphate dehydrogenase [NAD(+)] to synthesize sn-glycerol 3-phosphate. Second, the mitochondrial outer membrane enzyme glycerol-3-phosphate acyltransferase esterifies an acyl-group to the sn-1 position of sn-glycerol 3-phosphate to form 1-acyl-sn-glycerol 3-phosphate (lysophosphatidic acid or LPA). Third, the enzyme 1-acyl-sn-glycerol-3-phosphate acyltransferase converts LPA into phosphatidic acid (PA or 1,2-diacyl-sn-glycerol 3-phosphate) by esterifying an acyl-group to the sn-2 position of the glycerol backbone. PA is then transferred to the inner mitochondrial membrane to continue cardiolipin synthesis. Fourth, magnesium-dependent phosphatidate cytidylyltransferase catalyzes the conversion of PA into CDP-diacylglycerol. Fifth, CDP-diacylglycerol--glycerol-3-phosphate 3-phosphatidyltransferase synthesizes phosphatidylglycerophosphate (PGP). Sixth, phosphatidylglycerophosphatase and protein-tyrosine phosphatase dephosphorylates PGP to form phosphatidylglycerol (PG). Last, cardiolipin synthase catalyzes the synthesis of cardiolipin by transferring a phosphatidyl group from a second CDP-diacylglycerol to PG. It requires a divalent metal cation cofactor. Newly synthesized cardiolipins undergo remodeling, a process carried out by the enzyme tafazzin. A mutated tafazzin gene disrupts this post-synthetic remodeling and causes Barth syndrome (BTHS), an X-linked human disease (PMID: 16973164). BTHS patients seem to lack acyl specificity and consequently, many potential cardiolipin species can exist (PMID: 16226238).

Reactions:
1. NADH + Dihydroxyacetone phosphate + Hydrogen Ion => NAD + Glycerol 3-phosphate; catalysed by Glycerol-3-phosphate dehydrogenase [NAD(+)], cytoplasmic (GPD1)
2. Anteisotridecanoyl-CoA + Glycerol 3-phosphate => Coenzyme A + LPA(a-13:0/0:0); catalysed by Glycerol-3-phosphate acyltransferase 1, mitochondrial (GPAM)
3. LPA(a-13:0/0:0) + Isoeicosanoyl-CoA => Coenzyme A + PA(a-13:0/i-20:0); catalysed by 1-acyl-sn-glycerol-3-phosphate acyltransferase epsilon (AGPAT5)
4. Cytidine triphosphate + PA(a-13:0/i-20:0) => CDP-DG(a-13:0/i-20:0) + Pyrophosphate; catalysed by Phosphatidate cytidylyltransferase 2 (CDS2); EC 2.7.7.41
5. CDP-DG(a-13:0/i-20:0) + Glycerol 3-phosphate => Cytidine monophosphate + PGP(a-13:0/i-20:0); catalysed by CDP-diacylglycerol--glycerol-3-phosphate 3-phosphatidyltransferase, mitochondrial (PGS1); EC 2.7.8.5
6. Water + PGP(a-13:0/i-20:0) => PG(a-13:0/i-20:0) + Phosphate; catalysed by Phosphatidylglycerophosphatase and protein-tyrosine phosphatase 1 (PTPMT1)
7. PG(a-13:0/i-20:0) + CDP-DG(i-21:0/i-17:0) => Cytidine monophosphate + CL(a-13:0/i-20:0/i-21:0/i-17:0); catalysed by Cardiolipin synthase (CRLS1)

Linked pathways:
Glycolysis via Dihydroxyacetone phosphate

Proteins:
Phosphatidate cytidylyltransferase 2 (CDS2, O95674); Cardiolipin synthase (CRLS1, Q9UJA2); CDP-diacylglycerol--glycerol-3-phosphate 3-phosphatidyltransferase, mitochondrial (PGS1, Q32NB8); Glycerol-3-phosphate acyltransferase 1, mitochondrial (GPAM, Q9HCL2); Glycerol-3-phosphate dehydrogenase [NAD(+)], cytoplasmic (GPD1, P21695); Phosphatidylglycerophosphatase and protein-tyrosine phosphatase 1 (PTPMT1, Q8WUK0); 1-acyl-sn-glycerol-3-phosphate acyltransferase epsilon (AGPAT5, Q9NUQ2)

Metabolites:
Anteisotridecanoyl-CoA; CDP-DG(a-13:0/i-20:0); CDP-DG(i-21:0/i-17:0); CL(a-13:0/i-20:0/i-21:0/i-17:0); Coenzyme A; Cytidine monophosphate; Cytidine triphosphate; Dihydroxyacetone phosphate; Glycerol 3-phosphate; Hydrogen Ion; Isoeicosanoyl-CoA; LPA(a-13:0/0:0); NAD; NADH; PA(a-13:0/i-20:0); PG(a-13:0/i-20:0); PGP(a-13:0/i-20:0); Phosphate; Pyrophosphate; Water

References:
PMID 16678169, PMID 21173190, PMID 22409430, PMID 18238778, PMID 16460752, PMID 24549054, PMID 7772607, PMID 14702039, PMID 17974005